Organism: Homo sapiens

## Associated metabolites
PA(18:2(9Z,11E)+=O(13)/18:1(9Z)); PA(18:2(9Z,11E)+=O(13)/18:2(9Z,11Z)); PA(18:2(9Z,11E)+=O(13)/18:2(9Z,12Z)); PA(18:2(9Z,11E)+=O(13)/18:3(6Z,9Z,12Z)); PA(18:2(9Z,11E)+=O(13)/18:3(9Z,12Z,15Z)); PA(18:2(9Z,11E)+=O(13)/18:4(6Z,9Z,12Z,15Z)); PA(18:2(9Z,11E)+=O(13)/19:0); PA(18:2(9Z,11E)+=O(13)/19:2(10Z,13Z)); PA(18:2(9Z,11E)+=O(13)/20:0); PA(18:2(9Z,11E)+=O(13)/20:1(11Z)); PA(18:2(9Z,11E)+=O(13)/20:2(11Z,14Z)); PA(18:2(9Z,11E)+=O(13)/20:3(5Z,8Z,11Z)); PA(18:2(9Z,11E)+=O(13)/20:3(8Z,11Z,14Z)); PA(18:2(9Z,11E)+=O(13)/20:4(5Z,8Z,11Z,14Z)); PA(18:2(9Z,11E)+=O(13)/20:4(8Z,11Z,14Z,17Z)); PA(18:2(9Z,11E)+=O(13)/20:5(5Z,8Z,11Z,14Z,17Z)); PA(18:2(9Z,11E)+=O(13)/21:0); PA(18:2(9Z,11E)+=O(13)/22:0); PA(18:2(9Z,11E)+=O(13)/22:1(13Z)); PA(18:2(9Z,11E)+=O(13)/22:2(13Z,16Z)); PA(18:2(9Z,11E)+=O(13)/22:4(7Z,10Z,13Z,16Z)); PA(18:2(9Z,11E)+=O(13)/22:5(4Z,7Z,10Z,13Z,16Z)); PA(18:2(9Z,11E)+=O(13)/22:5(7Z,10Z,13Z,16Z,19Z)); PA(18:2(9Z,11E)+=O(13)/22:6(4Z,7Z,10Z,13Z,16Z,19Z)); PA(18:2(9Z,11E)+=O(13)/24:0); PA(18:2(9Z,11E)+=O(13)/24:1(15Z)); PA(18:2(9Z,11E)+=O(13)/2:0); PA(18:2(9Z,11E)+=O(13)/8:0); PA(18:2(9Z,11E)+=O(13)/a-13:0); PA(18:2(9Z,11E)+=O(13)/a-15:0); PA(18:2(9Z,11E)+=O(13)/a-17:0); PA(18:2(9Z,11E)+=O(13)/a-21:0); PA(18:2(9Z,11E)+=O(13)/a-25:0); PA(18:2(9Z,11E)+=O(13)/i-12:0); PA(18:2(9Z,11E)+=O(13)/i-13:0); PA(18:2(9Z,11E)+=O(13)/i-14:0); PA(18:2(9Z,11E)+=O(13)/i-15:0); PA(18:2(9Z,11E)+=O(13)/i-16:0); PA(18:2(9Z,11E)+=O(13)/i-17:0); PA(18:2(9Z,11E)+=O(13)/i-18:0); PA(18:2(9Z,11E)+=O(13)/i-19:0); PA(18:2(9Z,11E)+=O(13)/i-20:0); PA(18:2(9Z,11E)+=O(13)/i-21:0); PA(18:2(9Z,11E)+=O(13)/i-22:0); PA(18:2(9Z,11E)+=O(13)/i-24:0); PA(18:2(9Z,11E)+=O(13)/P-16:0); PA(18:2(9Z,11Z)/18:1(12Z)-2OH(9,10)); PA(18:2(9Z,11Z)/18:1(12Z)-O(9S,10R)); PA(18:2(9Z,11Z)/18:1(9Z)-O(12,13)); PA(18:2(9Z,11Z)/18:2(10E,12Z)+=O(9)); PA(18:2(9Z,11Z)/18:2(9Z,11E)+=O(13)); PA(18:2(9Z,11Z)/18:3(10,12,15)-OH(9)); PA(18:2(9Z,11Z)/18:3(9,11,15)-OH(13)); PA(18:2(9Z,11Z)/20:3(5Z,11Z,14Z)-O(8,9)); PA(18:2(9Z,11Z)/20:3(5Z,8Z,11Z)-O(14R,15S)); PA(18:2(9Z,11Z)/20:3(5Z,8Z,14Z)-O(11S,12R)); PA(18:2(9Z,11Z)/20:3(6,8,11)-OH(5)); PA(18:2(9Z,11Z)/20:3(8Z,11Z,14Z)-2OH(5,6)); PA(18:2(9Z,11Z)/20:3(8Z,11Z,14Z)-O(5,6)); PA(18:2(9Z,11Z)/20:4(5E,8Z,12Z,14Z)-OH(11R)); PA(18:2(9Z,11Z)/20:4(5Z,7E,11Z,14Z)-OH(9)); PA(18:2(9Z,11Z)/20:4(5Z,8Z,10E,14Z)-OH(12S)); PA(18:2(9Z,11Z)/20:4(5Z,8Z,11Z,13E)+=O(15)); PA(18:2(9Z,11Z)/20:4(5Z,8Z,11Z,13E)-OH(15S)); PA(18:2(9Z,11Z)/20:4(5Z,8Z,11Z,14Z)-OH(16R)); PA(18:2(9Z,11Z)/20:4(5Z,8Z,11Z,14Z)-OH(17)); PA(18:2(9Z,11Z)/20:4(5Z,8Z,11Z,14Z)-OH(18R)); PA(18:2(9Z,11Z)/20:4(5Z,8Z,11Z,14Z)-OH(19S)); PA(18:2(9Z,11Z)/20:4(5Z,8Z,11Z,14Z)-OH(20)); PA(18:2(9Z,11Z)/20:4(6E,8Z,11Z,13E)-2OH(5S,15S)); PA(18:2(9Z,11Z)/20:4(6E,8Z,11Z,14Z)+=O(5)); PA(18:2(9Z,11Z)/20:4(6E,8Z,11Z,14Z)-OH(5S)); PA(18:2(9Z,11Z)/20:4(6Z,8E,10E,14Z)-2OH(5S,12R)); PA(18:2(9Z,11Z)/20:4(7E,9E,11Z,13E)-3OH(5S,6R,15S)); PA(18:2(9Z,11Z)/20:4(8Z,11Z,14Z,17Z)-2OH(5S,6R)); PA(18:2(9Z,11Z)/20:5(5Z,8Z,10E,14Z,17Z)-OH(12)); PA(18:2(9Z,11Z)/20:5(5Z,8Z,11Z,14Z,16E)-OH(18)); PA(18:2(9Z,11Z)/20:5(5Z,8Z,11Z,14Z,16E)-OH(18R)); PA(18:2(9Z,11Z)/20:5(6E,8Z,11Z,14Z,17Z)-OH(5)); PA(18:2(9Z,11Z)/20:5(7Z,9Z,11E,13E,17Z)-3OH(5,6,15)); PA(18:2(9Z,11Z)/22:5(4Z,7Z,10Z,13Z,19Z)-O(16,17)); PA(18:2(9Z,11Z)/22:6(4Z,7Z,10Z,12E,16Z,19Z)-OH(14)); PA(18:2(9Z,11Z)/22:6(4Z,7Z,10Z,13E,15E,19Z)-OH(17)); PA(18:2(9Z,11Z)/22:6(4Z,7Z,11E,13Z,15E,19Z)-2OH(10S,17)); PA(18:2(9Z,11Z)/22:6(4Z,8Z,10Z,13Z,16Z,19Z)-OH(7)); PA(18:2(9Z,11Z)/22:6(5Z,7Z,10Z,13Z,16Z,19Z)-OH(4)); PA(18:2(9Z,11Z)/22:6(5Z,8E,10Z,13Z,15E,19Z)-2OH(7S, 17S)); PA(18:2(9Z,11Z)/5-iso PGF2VI); PA(18:2(9Z,11Z)/6 keto-PGF1alpha); PA(18:2(9Z,11Z)/LTE4); PA(18:2(9Z,11Z)/PGD1); PA(18:2(9Z,11Z)/PGD2); PA(18:2(9Z,11Z)/PGE1); PA(18:2(9Z,11Z)/PGE2); PA(18:2(9Z,11Z)/PGF1alpha); PA(18:2(9Z,11Z)/PGF2alpha); PA(18:2(9Z,11Z)/PGJ2); PA(18:2(9Z,11Z)/TXB2); PA(18:2(9Z,12Z)/14:0); PA(18:2(9Z,12Z)/14:1(9Z)); PA(18:2(9Z,12Z)/15:0); PA(18:2(9Z,12Z)/16:0); PA(18:2(9Z,12Z)/16:1(9Z)); PA(18:2(9Z,12Z)/18:0); PA(18:2(9Z,12Z)/18:1(11Z)); PA(18:2(9Z,12Z)/18:1(12Z)-2OH(9,10)); PA(18:2(9Z,12Z)/18:1(12Z)-O(9S,10R)); PA(18:2(9Z,12Z)/18:1(9Z)); PA(18:2(9Z,12Z)/18:1(9Z)-O(12,13)); PA(18:2(9Z,12Z)/18:2(10E,12Z)+=O(9)); PA(18:2(9Z,12Z)/18:2(9Z,11E)+=O(13)); PA(18:2(9Z,12Z)/18:2(9Z,12Z)); PA(18:2(9Z,12Z)/18:3(10,12,15)-OH(9)); PA(18:2(9Z,12Z)/18:3(6Z,9Z,12Z)); PA(18:2(9Z,12Z)/18:3(9,11,15)-OH(13)); PA(18:2(9Z,12Z)/18:3(9Z,12Z,15Z)); PA(18:2(9Z,12Z)/18:4(6Z,9Z,12Z,15Z)); PA(18:2(9Z,12Z)/20:0); PA(18:2(9Z,12Z)/20:1(11Z)); PA(18:2(9Z,12Z)/20:2(11Z,14Z)); PA(18:2(9Z,12Z)/20:3(5Z,11Z,14Z)-O(8,9)); PA(18:2(9Z,12Z)/20:3(5Z,8Z,11Z)); PA(18:2(9Z,12Z)/20:3(5Z,8Z,11Z)-O(14R,15S)); PA(18:2(9Z,12Z)/20:3(5Z,8Z,14Z)-O(11S,12R)); PA(18:2(9Z,12Z)/20:3(6,8,11)-OH(5)); PA(18:2(9Z,12Z)/20:3(8Z,11Z,14Z)); PA(18:2(9Z,12Z)/20:3(8Z,11Z,14Z)-2OH(5,6)); PA(18:2(9Z,12Z)/20:3(8Z,11Z,14Z)-O(5,6)); PA(18:2(9Z,12Z)/20:4(5E,8Z,12Z,14Z)-OH(11R)); PA(18:2(9Z,12Z)/20:4(5Z,7E,11Z,14Z)-OH(9)); PA(18:2(9Z,12Z)/20:4(5Z,8Z,10E,14Z)-OH(12S)); PA(18:2(9Z,12Z)/20:4(5Z,8Z,11Z,13E)+=O(15)); PA(18:2(9Z,12Z)/20:4(5Z,8Z,11Z,13E)-OH(15S)); PA(18:2(9Z,12Z)/20:4(5Z,8Z,11Z,14Z)); PA(18:2(9Z,12Z)/20:4(5Z,8Z,11Z,14Z)-OH(16R)); PA(18:2(9Z,12Z)/20:4(5Z,8Z,11Z,14Z)-OH(17)); PA(18:2(9Z,12Z)/20:4(5Z,8Z,11Z,14Z)-OH(18R)); PA(18:2(9Z,12Z)/20:4(5Z,8Z,11Z,14Z)-OH(19S)); PA(18:2(9Z,12Z)/20:4(5Z,8Z,11Z,14Z)-OH(20)); PA(18:2(9Z,12Z)/20:4(6E,8Z,11Z,13E)-2OH(5S,15S)); PA(18:2(9Z,12Z)/20:4(6E,8Z,11Z,14Z)+=O(5)); PA(18:2(9Z,12Z)/20:4(6E,8Z,11Z,14Z)-OH(5S)); PA(18:2(9Z,12Z)/20:4(6Z,8E,10E,14Z)-2OH(5S,12R)); PA(18:2(9Z,12Z)/20:4(7E,9E,11Z,13E)-3OH(5S,6R,15S)); PA(18:2(9Z,12Z)/20:4(8Z,11Z,14Z,17Z)); PA(18:2(9Z,12Z)/20:4(8Z,11Z,14Z,17Z)-2OH(5S,6R)); PA(18:2(9Z,12Z)/20:5(5Z,8Z,10E,14Z,17Z)-OH(12)); PA(18:2(9Z,12Z)/20:5(5Z,8Z,11Z,14Z,16E)-OH(18)); PA(18:2(9Z,12Z)/20:5(5Z,8Z,11Z,14Z,16E)-OH(18R)); PA(18:2(9Z,12Z)/20:5(5Z,8Z,11Z,14Z,17Z)); PA(18:2(9Z,12Z)/20:5(6E,8Z,11Z,14Z,17Z)-OH(5)); PA(18:2(9Z,12Z)/20:5(7Z,9Z,11E,13E,17Z)-3OH(5,6,15)); PA(18:2(9Z,12Z)/22:0); PA(18:2(9Z,12Z)/22:1(13Z)); PA(18:2(9Z,12Z)/22:2(13Z,16Z)); PA(18:2(9Z,12Z)/22:4(7Z,10Z,13Z,16Z)); PA(18:2(9Z,12Z)/22:5(4Z,7Z,10Z,13Z,16Z)); PA(18:2(9Z,12Z)/22:5(4Z,7Z,10Z,13Z,19Z)-O(16,17)); PA(18:2(9Z,12Z)/22:5(7Z,10Z,13Z,16Z,19Z)); PA(18:2(9Z,12Z)/22:6(4Z,7Z,10Z,12E,16Z,19Z)-OH(14)); PA(18:2(9Z,12Z)/22:6(4Z,7Z,10Z,13E,15E,19Z)-OH(17)); PA(18:2(9Z,12Z)/22:6(4Z,7Z,10Z,13Z,16Z,19Z)); PA(18:2(9Z,12Z)/22:6(4Z,7Z,11E,13Z,15E,19Z)-2OH(10S,17)); PA(18:2(9Z,12Z)/22:6(4Z,8Z,10Z,13Z,16Z,19Z)-OH(7)); PA(18:2(9Z,12Z)/22:6(5Z,7Z,10Z,13Z,16Z,19Z)-OH(4)); PA(18:2(9Z,12Z)/22:6(5Z,8E,10Z,13Z,15E,19Z)-2OH(7S, 17S)); PA(18:2(9Z,12Z)/24:0); PA(18:2(9Z,12Z)/24:1(15Z)); PA(18:2(9Z,12Z)/5-iso PGF2VI); PA(18:2(9Z,12Z)/6 keto-PGF1alpha); PA(18:2(9Z,12Z)/LTE4); PA(18:2(9Z,12Z)/PGD1); PA(18:2(9Z,12Z)/PGD2); PA(18:2(9Z,12Z)/PGE1); PA(18:2(9Z,12Z)/PGE2); PA(18:2(9Z,12Z)/PGF1alpha); PA(18:2(9Z,12Z)/PGF2alpha); PA(18:2(9Z,12Z)/PGJ2); PA(18:2(9Z,12Z)/TXB2); PA(18:3(10,12,15)-OH(9)/10:0); PA(18:3(10,12,15)-OH(9)/12:0); PA(18:3(10,12,15)-OH(9)/13:0); PA(18:3(10,12,15)-OH(9)/14:0); PA(18:3(10,12,15)-OH(9)/14:1(9Z)); PA(18:3(10,12,15)-OH(9)/15:0); PA(18:3(10,12,15)-OH(9)/16:0); PA(18:3(10,12,15)-OH(9)/16:1(9Z)); PA(18:3(10,12,15)-OH(9)/17:0); PA(18:3(10,12,15)-OH(9)/18:0); PA(18:3(10,12,15)-OH(9)/18:1(11Z)); PA(18:3(10,12,15)-OH(9)/18:1(9Z)); PA(18:3(10,12,15)-OH(9)/18:2(9Z,11Z)); PA(18:3(10,12,15)-OH(9)/18:2(9Z,12Z)); PA(18:3(10,12,15)-OH(9)/18:3(6Z,9Z,12Z)); PA(18:3(10,12,15)-OH(9)/18:3(9Z,12Z,15Z)); PA(18:3(10,12,15)-OH(9)/18:4(6Z,9Z,12Z,15Z)); PA(18:3(10,12,15)-OH(9)/19:0); PA(18:3(10,12,15)-OH(9)/19:2(10Z,13Z)); PA(18:3(10,12,15)-OH(9)/20:0); PA(18:3(10,12,15)-OH(9)/20:1(11Z)); PA(18:3(10,12,15)-OH(9)/20:2(11Z,14Z)); PA(18:3(10,12,15)-OH(9)/20:3(5Z,8Z,11Z)); PA(18:3(10,12,15)-OH(9)/20:3(8Z,11Z,14Z)); PA(18:3(10,12,15)-OH(9)/20:4(5Z,8Z,11Z,14Z)); PA(18:3(10,12,15)-OH(9)/20:4(8Z,11Z,14Z,17Z)); PA(18:3(10,12,15)-OH(9)/20:5(5Z,8Z,11Z,14Z,17Z)); PA(18:3(10,12,15)-OH(9)/21:0); PA(18:3(10,12,15)-OH(9)/22:0); PA(18:3(10,12,15)-OH(9)/22:1(13Z)); PA(18:3(10,12,15)-OH(9)/22:2(13Z,16Z)); PA(18:3(10,12,15)-OH(9)/22:4(7Z,10Z,13Z,16Z)); PA(18:3(10,12,15)-OH(9)/22:5(4Z,7Z,10Z,13Z,16Z)); PA(18:3(10,12,15)-OH(9)/22:5(7Z,10Z,13Z,16Z,19Z)); PA(18:3(10,12,15)-OH(9)/22:6(4Z,7Z,10Z,13Z,16Z,19Z)); PA(18:3(10,12,15)-OH(9)/24:0); PA(18:3(10,12,15)-OH(9)/24:1(15Z)); PA(18:3(10,12,15)-OH(9)/2:0); PA(18:3(10,12,15)-OH(9)/8:0); PA(18:3(10,12,15)-OH(9)/a-13:0); PA(18:3(10,12,15)-OH(9)/a-15:0); PA(18:3(10,12,15)-OH(9)/a-17:0); PA(18:3(10,12,15)-OH(9)/a-21:0); PA(18:3(10,12,15)-OH(9)/a-25:0); PA(18:3(10,12,15)-OH(9)/i-12:0); PA(18:3(10,12,15)-OH(9)/i-13:0); PA(18:3(10,12,15)-OH(9)/i-14:0); PA(18:3(10,12,15)-OH(9)/i-15:0); PA(18:3(10,12,15)-OH(9)/i-16:0); PA(18:3(10,12,15)-OH(9)/i-17:0); PA(18:3(10,12,15)-OH(9)/i-18:0); PA(18:3(10,12,15)-OH(9)/i-19:0); PA(18:3(10,12,15)-OH(9)/i-20:0); PA(18:3(10,12,15)-OH(9)/i-21:0); PA(18:3(10,12,15)-OH(9)/i-22:0); PA(18:3(10,12,15)-OH(9)/i-24:0); PA(18:3(10,12,15)-OH(9)/P-16:0); PA(18:3(6Z,9Z,12Z)/14:0); PA(18:3(6Z,9Z,12Z)/14:1(9Z)); PA(18:3(6Z,9Z,12Z)/15:0); PA(18:3(6Z,9Z,12Z)/16:0); PA(18:3(6Z,9Z,12Z)/16:1(9Z)); PA(18:3(6Z,9Z,12Z)/18:0); PA(18:3(6Z,9Z,12Z)/18:1(11Z)); PA(18:3(6Z,9Z,12Z)/18:1(12Z)-2OH(9,10)); PA(18:3(6Z,9Z,12Z)/18:1(12Z)-O(9S,10R)); PA(18:3(6Z,9Z,12Z)/18:1(9Z)); PA(18:3(6Z,9Z,12Z)/18:1(9Z)-O(12,13)); PA(18:3(6Z,9Z,12Z)/18:2(10E,12Z)+=O(9)); PA(18:3(6Z,9Z,12Z)/18:2(9Z,11E)+=O(13)); PA(18:3(6Z,9Z,12Z)/18:2(9Z,12Z)); PA(18:3(6Z,9Z,12Z)/18:3(10,12,15)-OH(9)); PA(18:3(6Z,9Z,12Z)/18:3(6Z,9Z,12Z)); PA(18:3(6Z,9Z,12Z)/18:3(9Z,12Z,15Z)); PA(18:3(6Z,9Z,12Z)/18:4(6Z,9Z,12Z,15Z)); PA(18:3(6Z,9Z,12Z)/20:0); PA(18:3(6Z,9Z,12Z)/20:1(11Z)); PA(18:3(6Z,9Z,12Z)/20:2(11Z,14Z)); PA(18:3(6Z,9Z,12Z)/20:3(5Z,11Z,14Z)-O(8,9)); PA(18:3(6Z,9Z,12Z)/20:3(5Z,8Z,11Z)); PA(18:3(6Z,9Z,12Z)/20:3(5Z,8Z,11Z)-O(14R,15S)); PA(18:3(6Z,9Z,12Z)/20:3(5Z,8Z,14Z)-O(11S,12R)); PA(18:3(6Z,9Z,12Z)/20:3(6,8,11)-OH(5)); PA(18:3(6Z,9Z,12Z)/20:3(8Z,11Z,14Z)); PA(18:3(6Z,9Z,12Z)/20:3(8Z,11Z,14Z)-2OH(5,6)); PA(18:3(6Z,9Z,12Z)/20:3(8Z,11Z,14Z)-O(5,6)); PA(18:3(6Z,9Z,12Z)/20:4(5E,8Z,12Z,14Z)-OH(11R)); PA(18:3(6Z,9Z,12Z)/20:4(5Z,7E,11Z,14Z)-OH(9)); PA(18:3(6Z,9Z,12Z)/20:4(5Z,8Z,10E,14Z)-OH(12S)); PA(18:3(6Z,9Z,12Z)/20:4(5Z,8Z,11Z,13E)+=O(15)); PA(18:3(6Z,9Z,12Z)/20:4(5Z,8Z,11Z,13E)-OH(15S)); PA(18:3(6Z,9Z,12Z)/20:4(5Z,8Z,11Z,14Z)); PA(18:3(6Z,9Z,12Z)/20:4(5Z,8Z,11Z,14Z)-OH(16R)); PA(18:3(6Z,9Z,12Z)/20:4(5Z,8Z,11Z,14Z)-OH(17)); PA(18:3(6Z,9Z,12Z)/20:4(5Z,8Z,11Z,14Z)-OH(18R)); PA(18:3(6Z,9Z,12Z)/20:4(5Z,8Z,11Z,14Z)-OH(19S)); PA(18:3(6Z,9Z,12Z)/20:4(5Z,8Z,11Z,14Z)-OH(20)); PA(18:3(6Z,9Z,12Z)/20:4(6E,8Z,11Z,13E)-2OH(5S,15S)); PA(18:3(6Z,9Z,12Z)/20:4(6E,8Z,11Z,14Z)+=O(5)); PA(18:3(6Z,9Z,12Z)/20:4(6E,8Z,11Z,14Z)-OH(5S)); PA(18:3(6Z,9Z,12Z)/20:4(6Z,8E,10E,14Z)-2OH(5S,12R)); PA(18:3(6Z,9Z,12Z)/20:4(7E,9E,11Z,13E)-3OH(5S,6R,15S)); PA(18:3(6Z,9Z,12Z)/20:4(8Z,11Z,14Z,17Z)); PA(18:3(6Z,9Z,12Z)/20:4(8Z,11Z,14Z,17Z)-2OH(5S,6R)); PA(18:3(6Z,9Z,12Z)/20:5(5Z,8Z,10E,14Z,17Z)-OH(12)); PA(18:3(6Z,9Z,12Z)/20:5(5Z,8Z,11Z,14Z,16E)-OH(18)); PA(18:3(6Z,9Z,12Z)/20:5(5Z,8Z,11Z,14Z,16E)-OH(18R)); PA(18:3(6Z,9Z,12Z)/20:5(5Z,8Z,11Z,14Z,17Z)); PA(18:3(6Z,9Z,12Z)/20:5(6E,8Z,11Z,14Z,17Z)-OH(5)); PA(18:3(6Z,9Z,12Z)/20:5(7Z,9Z,11E,13E,17Z)-3OH(5,6,15)); PA(18:3(6Z,9Z,12Z)/22:0); PA(18:3(6Z,9Z,12Z)/22:1(13Z)); PA(18:3(6Z,9Z,12Z)/22:2(13Z,16Z)); PA(18:3(6Z,9Z,12Z)/22:4(7Z,10Z,13Z,16Z)); PA(18:3(6Z,9Z,12Z)/22:5(4Z,7Z,10Z,13Z,16Z)); PA(18:3(6Z,9Z,12Z)/22:5(4Z,7Z,10Z,13Z,19Z)-O(16,17)); PA(18:3(6Z,9Z,12Z)/22:5(7Z,10Z,13Z,16Z,19Z)); PA(18:3(6Z,9Z,12Z)/22:6(4Z,7Z,10Z,12E,16Z,19Z)-OH(14)); PA(18:3(6Z,9Z,12Z)/22:6(4Z,7Z,10Z,13E,15E,19Z)-OH(17)); PA(18:3(6Z,9Z,12Z)/22:6(4Z,7Z,10Z,13Z,16Z,19Z)); PA(18:3(6Z,9Z,12Z)/22:6(4Z,7Z,11E,13Z,15E,19Z)-2OH(10S,17)); PA(18:3(6Z,9Z,12Z)/22:6(4Z,8Z,10Z,13Z,16Z,19Z)-OH(7)); PA(18:3(6Z,9Z,12Z)/22:6(5Z,7Z,10Z,13Z,16Z,19Z)-OH(4)); PA(18:3(6Z,9Z,12Z)/22:6(5Z,8E,10Z,13Z,15E,19Z)-2OH(7S, 17S)); PA(18:3(6Z,9Z,12Z)/24:0); PA(18:3(6Z,9Z,12Z)/24:1(15Z)); PA(18:3(6Z,9Z,12Z)/5-iso PGF2VI); PA(18:3(6Z,9Z,12Z)/6 keto-PGF1alpha); PA(18:3(6Z,9Z,12Z)/LTE4); PA(18:3(6Z,9Z,12Z)/PGD1); PA(18:3(6Z,9Z,12Z)/PGD2); PA(18:3(6Z,9Z,12Z)/PGE1); PA(18:3(6Z,9Z,12Z)/PGE2); PA(18:3(6Z,9Z,12Z)/PGF1alpha); PA(18:3(6Z,9Z,12Z)/PGF2alpha); PA(18:3(6Z,9Z,12Z)/PGJ2); PA(18:3(6Z,9Z,12Z)/TXB2); PA(18:3(9,11,15)-OH(13)/10:0); PA(18:3(9,11,15)-OH(13)/12:0); PA(18:3(9,11,15)-OH(13)/13:0); PA(18:3(9,11,15)-OH(13)/14:0); PA(18:3(9,11,15)-OH(13)/14:1(9Z)); PA(18:3(9,11,15)-OH(13)/15:0); PA(18:3(9,11,15)-OH(13)/16:0); PA(18:3(9,11,15)-OH(13)/16:1(9Z)); PA(18:3(9,11,15)-OH(13)/17:0); PA(18:3(9,11,15)-OH(13)/18:0); PA(18:3(9,11,15)-OH(13)/18:1(11Z)); PA(18:3(9,11,15)-OH(13)/18:1(9Z)); PA(18:3(9,11,15)-OH(13)/18:2(9Z,11Z)); PA(18:3(9,11,15)-OH(13)/18:2(9Z,12Z)); PA(18:3(9,11,15)-OH(13)/18:3(6Z,9Z,12Z)); PA(18:3(9,11,15)-OH(13)/18:3(9Z,12Z,15Z)); PA(18:3(9,11,15)-OH(13)/18:4(6Z,9Z,12Z,15Z)); PA(18:3(9,11,15)-OH(13)/19:0); PA(18:3(9,11,15)-OH(13)/19:2(10Z,13Z)); PA(18:3(9,11,15)-OH(13)/20:0); PA(18:3(9,11,15)-OH(13)/20:1(11Z)); PA(18:3(9,11,15)-OH(13)/20:2(11Z,14Z)); PA(18:3(9,11,15)-OH(13)/20:3(5Z,8Z,11Z)); PA(18:3(9,11,15)-OH(13)/20:3(8Z,11Z,14Z)); PA(18:3(9,11,15)-OH(13)/20:4(5Z,8Z,11Z,14Z)); PA(18:3(9,11,15)-OH(13)/20:4(8Z,11Z,14Z,17Z)); PA(18:3(9,11,15)-OH(13)/20:5(5Z,8Z,11Z,14Z,17Z)); PA(18:3(9,11,15)-OH(13)/21:0); PA(18:3(9,11,15)-OH(13)/22:0); PA(18:3(9,11,15)-OH(13)/22:1(13Z)); PA(18:3(9,11,15)-OH(13)/22:2(13Z,16Z)); PA(18:3(9,11,15)-OH(13)/22:4(7Z,10Z,13Z,16Z)); PA(18:3(9,11,15)-OH(13)/22:5(4Z,7Z,10Z,13Z,16Z)); PA(18:3(9,11,15)-OH(13)/22:5(7Z,10Z,13Z,16Z,19Z)); PA(18:3(9,11,15)-OH(13)/22:6(4Z,7Z,10Z,13Z,16Z,19Z)); PA(18:3(9,11,15)-OH(13)/24:0); PA(18:3(9,11,15)-OH(13)/24:1(15Z)); PA(18:3(9,11,15)-OH(13)/2:0); PA(18:3(9,11,15)-OH(13)/8:0); PA(18:3(9,11,15)-OH(13)/a-13:0); PA(18:3(9,11,15)-OH(13)/a-15:0); PA(18:3(9,11,15)-OH(13)/a-17:0); PA(18:3(9,11,15)-OH(13)/a-21:0); PA(18:3(9,11,15)-OH(13)/a-25:0); PA(18:3(9,11,15)-OH(13)/i-12:0); PA(18:3(9,11,15)-OH(13)/i-13:0); PA(18:3(9,11,15)-OH(13)/i-14:0); PA(18:3(9,11,15)-OH(13)/i-15:0); PA(18:3(9,11,15)-OH(13)/i-16:0); PA(18:3(9,11,15)-OH(13)/i-17:0); PA(18:3(9,11,15)-OH(13)/i-18:0); PA(18:3(9,11,15)-OH(13)/i-19:0); PA(18:3(9,11,15)-OH(13)/i-20:0); PA(18:3(9,11,15)-OH(13)/i-21:0); PA(18:3(9,11,15)-OH(13)/i-22:0); PA(18:3(9,11,15)-OH(13)/i-24:0); PA(18:3(9,11,15)-OH(13)/P-16:0); PA(18:3(9Z,12Z,15Z)/14:0); PA(18:3(9Z,12Z,15Z)/14:1(9Z)); PA(18:3(9Z,12Z,15Z)/15:0); PA(18:3(9Z,12Z,15Z)/16:0); PA(18:3(9Z,12Z,15Z)/16:1(9Z)); PA(18:3(9Z,12Z,15Z)/18:0); PA(18:3(9Z,12Z,15Z)/18:1(11Z)); PA(18:3(9Z,12Z,15Z)/18:1(12Z)-2OH(9,10)); PA(18:3(9Z,12Z,15Z)/18:1(12Z)-O(9S,10R)); PA(18:3(9Z,12Z,15Z)/18:1(9Z)); PA(18:3(9Z,12Z,15Z)/18:1(9Z)-O(12,13)); PA(18:3(9Z,12Z,15Z)/18:2(10E,12Z)+=O(9)); PA(18:3(9Z,12Z,15Z)/18:2(9Z,11E)+=O(13)); PA(18:3(9Z,12Z,15Z)/18:2(9Z,12Z)); PA(18:3(9Z,12Z,15Z)/18:3(10,12,15)-OH(9)); PA(18:3(9Z,12Z,15Z)/18:3(6Z,9Z,12Z)); PA(18:3(9Z,12Z,15Z)/18:3(9,11,15)-OH(13)); PA(18:3(9Z,12Z,15Z)/18:3(9Z,12Z,15Z)); PA(18:3(9Z,12Z,15Z)/18:4(6Z,9Z,12Z,15Z)); PA(18:3(9Z,12Z,15Z)/20:0); PA(18:3(9Z,12Z,15Z)/20:1(11Z)); PA(18:3(9Z,12Z,15Z)/20:2(11Z,14Z)); PA(18:3(9Z,12Z,15Z)/20:3(5Z,11Z,14Z)-O(8,9)); PA(18:3(9Z,12Z,15Z)/20:3(5Z,8Z,11Z)); PA(18:3(9Z,12Z,15Z)/20:3(5Z,8Z,11Z)-O(14R,15S)); PA(18:3(9Z,12Z,15Z)/20:3(5Z,8Z,14Z)-O(11S,12R)); PA(18:3(9Z,12Z,15Z)/20:3(6,8,11)-OH(5)); PA(18:3(9Z,12Z,15Z)/20:3(8Z,11Z,14Z)); PA(18:3(9Z,12Z,15Z)/20:3(8Z,11Z,14Z)-2OH(5,6)); PA(18:3(9Z,12Z,15Z)/20:3(8Z,11Z,14Z)-O(5,6)); PA(18:3(9Z,12Z,15Z)/20:4(5E,8Z,12Z,14Z)-OH(11R)); PA(18:3(9Z,12Z,15Z)/20:4(5Z,7E,11Z,14Z)-OH(9)); PA(18:3(9Z,12Z,15Z)/20:4(5Z,8Z,10E,14Z)-OH(12S)); PA(18:3(9Z,12Z,15Z)/20:4(5Z,8Z,11Z,13E)+=O(15)); PA(18:3(9Z,12Z,15Z)/20:4(5Z,8Z,11Z,13E)-OH(15S)); PA(18:3(9Z,12Z,15Z)/20:4(5Z,8Z,11Z,14Z)); PA(18:3(9Z,12Z,15Z)/20:4(5Z,8Z,11Z,14Z)-OH(16R)); PA(18:3(9Z,12Z,15Z)/20:4(5Z,8Z,11Z,14Z)-OH(17)); PA(18:3(9Z,12Z,15Z)/20:4(5Z,8Z,11Z,14Z)-OH(18R)); PA(18:3(9Z,12Z,15Z)/20:4(5Z,8Z,11Z,14Z)-OH(19S)); PA(18:3(9Z,12Z,15Z)/20:4(5Z,8Z,11Z,14Z)-OH(20)); PA(18:3(9Z,12Z,15Z)/20:4(6E,8Z,11Z,13E)-2OH(5S,15S)); PA(18:3(9Z,12Z,15Z)/20:4(6E,8Z,11Z,14Z)+=O(5)); PA(18:3(9Z,12Z,15Z)/20:4(6E,8Z,11Z,14Z)-OH(5S)); PA(18:3(9Z,12Z,15Z)/20:4(6Z,8E,10E,14Z)-2OH(5S,12R)); PA(18:3(9Z,12Z,15Z)/20:4(7E,9E,11Z,13E)-3OH(5S,6R,15S)); PA(18:3(9Z,12Z,15Z)/20:4(8Z,11Z,14Z,17Z)); PA(18:3(9Z,12Z,15Z)/20:4(8Z,11Z,14Z,17Z)-2OH(5S,6R)); PA(18:3(9Z,12Z,15Z)/20:5(5Z,8Z,10E,14Z,17Z)-OH(12)); PA(18:3(9Z,12Z,15Z)/20:5(5Z,8Z,11Z,14Z,16E)-OH(18)); PA(18:3(9Z,12Z,15Z)/20:5(5Z,8Z,11Z,14Z,16E)-OH(18R)); PA(18:3(9Z,12Z,15Z)/20:5(5Z,8Z,11Z,14Z,17Z)); PA(18:3(9Z,12Z,15Z)/20:5(6E,8Z,11Z,14Z,17Z)-OH(5)); PA(18:3(9Z,12Z,15Z)/20:5(7Z,9Z,11E,13E,17Z)-3OH(5,6,15)); PA(18:3(9Z,12Z,15Z)/22:0); PA(18:3(9Z,12Z,15Z)/22:1(13Z)); PA(18:3(9Z,12Z,15Z)/22:2(13Z,16Z)); PA(18:3(9Z,12Z,15Z)/22:4(7Z,10Z,13Z,16Z)); PA(18:3(9Z,12Z,15Z)/22:5(4Z,7Z,10Z,13Z,16Z)); PA(18:3(9Z,12Z,15Z)/22:5(4Z,7Z,10Z,13Z,19Z)-O(16,17)); PA(18:3(9Z,12Z,15Z)/22:5(7Z,10Z,13Z,16Z,19Z)); PA(18:3(9Z,12Z,15Z)/22:6(4Z,7Z,10Z,12E,16Z,19Z)-OH(14)); PA(18:3(9Z,12Z,15Z)/22:6(4Z,7Z,10Z,13E,15E,19Z)-OH(17)); PA(18:3(9Z,12Z,15Z)/22:6(4Z,7Z,10Z,13Z,16Z,19Z)); PA(18:3(9Z,12Z,15Z)/22:6(4Z,7Z,11E,13Z,15E,19Z)-2OH(10S,17)); PA(18:3(9Z,12Z,15Z)/22:6(4Z,8Z,10Z,13Z,16Z,19Z)-OH(7)); PA(18:3(9Z,12Z,15Z)/22:6(5Z,7Z,10Z,13Z,16Z,19Z)-OH(4)); PA(18:3(9Z,12Z,15Z)/22:6(5Z,8E,10Z,13Z,15E,19Z)-2OH(7S, 17S)); PA(18:3(9Z,12Z,15Z)/24:0); PA(18:3(9Z,12Z,15Z)/24:1(15Z)); PA(18:3(9Z,12Z,15Z)/5-iso PGF2VI); PA(18:3(9Z,12Z,15Z)/6 keto-PGF1alpha); PA(18:3(9Z,12Z,15Z)/LTE4); PA(18:3(9Z,12Z,15Z)/PGD1); PA(18:3(9Z,12Z,15Z)/PGD2); PA(18:3(9Z,12Z,15Z)/PGE1); PA(18:3(9Z,12Z,15Z)/PGE2); PA(18:3(9Z,12Z,15Z)/PGF1alpha); PA(18:3(9Z,12Z,15Z)/PGF2alpha); PA(18:3(9Z,12Z,15Z)/PGJ2); PA(18:3(9Z,12Z,15Z)/TXB2); PA(18:4(6Z,9Z,12Z,15Z)/14:0); PA(18:4(6Z,9Z,12Z,15Z)/14:1(9Z)); PA(18:4(6Z,9Z,12Z,15Z)/15:0); PA(18:4(6Z,9Z,12Z,15Z)/16:0); PA(18:4(6Z,9Z,12Z,15Z)/16:1(9Z)); PA(18:4(6Z,9Z,12Z,15Z)/18:0); PA(18:4(6Z,9Z,12Z,15Z)/18:1(11Z)); PA(18:4(6Z,9Z,12Z,15Z)/18:1(12Z)-2OH(9,10)); PA(18:4(6Z,9Z,12Z,15Z)/18:1(12Z)-O(9S,10R)); PA(18:4(6Z,9Z,12Z,15Z)/18:1(9Z)); PA(18:4(6Z,9Z,12Z,15Z)/18:1(9Z)-O(12,13)); PA(18:4(6Z,9Z,12Z,15Z)/18:2(10E,12Z)+=O(9)); PA(18:4(6Z,9Z,12Z,15Z)/18:2(9Z,11E)+=O(13)); PA(18:4(6Z,9Z,12Z,15Z)/18:2(9Z,12Z)); PA(18:4(6Z,9Z,12Z,15Z)/18:3(10,12,15)-OH(9)); PA(18:4(6Z,9Z,12Z,15Z)/18:3(6Z,9Z,12Z)); PA(18:4(6Z,9Z,12Z,15Z)/18:3(9,11,15)-OH(13)); PA(18:4(6Z,9Z,12Z,15Z)/18:3(9Z,12Z,15Z)); PA(18:4(6Z,9Z,12Z,15Z)/18:4(6Z,9Z,12Z,15Z)); PA(18:4(6Z,9Z,12Z,15Z)/20:0); PA(18:4(6Z,9Z,12Z,15Z)/20:1(11Z)); PA(18:4(6Z,9Z,12Z,15Z)/20:2(11Z,14Z)); PA(18:4(6Z,9Z,12Z,15Z)/20:3(5Z,11Z,14Z)-O(8,9)); PA(18:4(6Z,9Z,12Z,15Z)/20:3(5Z,8Z,11Z)); PA(18:4(6Z,9Z,12Z,15Z)/20:3(5Z,8Z,11Z)-O(14R,15S)); PA(18:4(6Z,9Z,12Z,15Z)/20:3(5Z,8Z,14Z)-O(11S,12R)); PA(18:4(6Z,9Z,12Z,15Z)/20:3(6,8,11)-OH(5)); PA(18:4(6Z,9Z,12Z,15Z)/20:3(8Z,11Z,14Z)); PA(18:4(6Z,9Z,12Z,15Z)/20:3(8Z,11Z,14Z)-2OH(5,6)); PA(18:4(6Z,9Z,12Z,15Z)/20:3(8Z,11Z,14Z)-O(5,6)); PA(18:4(6Z,9Z,12Z,15Z)/20:4(5E,8Z,12Z,14Z)-OH(11R)); PA(18:4(6Z,9Z,12Z,15Z)/20:4(5Z,7E,11Z,14Z)-OH(9)); PA(18:4(6Z,9Z,12Z,15Z)/20:4(5Z,8Z,10E,14Z)-OH(12S)); PA(18:4(6Z,9Z,12Z,15Z)/20:4(5Z,8Z,11Z,13E)+=O(15)); PA(18:4(6Z,9Z,12Z,15Z)/20:4(5Z,8Z,11Z,13E)-OH(15S)); PA(18:4(6Z,9Z,12Z,15Z)/20:4(5Z,8Z,11Z,14Z)); PA(18:4(6Z,9Z,12Z,15Z)/20:4(5Z,8Z,11Z,14Z)-OH(16R)); PA(18:4(6Z,9Z,12Z,15Z)/20:4(5Z,8Z,11Z,14Z)-OH(17)); PA(18:4(6Z,9Z,12Z,15Z)/20:4(5Z,8Z,11Z,14Z)-OH(18R)); PA(18:4(6Z,9Z,12Z,15Z)/20:4(5Z,8Z,11Z,14Z)-OH(19S)); PA(18:4(6Z,9Z,12Z,15Z)/20:4(5Z,8Z,11Z,14Z)-OH(20)); PA(18:4(6Z,9Z,12Z,15Z)/20:4(6E,8Z,11Z,13E)-2OH(5S,15S)); PA(18:4(6Z,9Z,12Z,15Z)/20:4(6E,8Z,11Z,14Z)+=O(5)); PA(18:4(6Z,9Z,12Z,15Z)/20:4(6E,8Z,11Z,14Z)-OH(5S)); PA(18:4(6Z,9Z,12Z,15Z)/20:4(6Z,8E,10E,14Z)-2OH(5S,12R)); PA(18:4(6Z,9Z,12Z,15Z)/20:4(7E,9E,11Z,13E)-3OH(5S,6R,15S)); PA(18:4(6Z,9Z,12Z,15Z)/20:4(8Z,11Z,14Z,17Z)); PA(18:4(6Z,9Z,12Z,15Z)/20:4(8Z,11Z,14Z,17Z)-2OH(5S,6R)); PA(18:4(6Z,9Z,12Z,15Z)/20:5(5Z,8Z,10E,14Z,17Z)-OH(12)); PA(18:4(6Z,9Z,12Z,15Z)/20:5(5Z,8Z,11Z,14Z,16E)-OH(18)); PA(18:4(6Z,9Z,12Z,15Z)/20:5(5Z,8Z,11Z,14Z,16E)-OH(18R)); PA(18:4(6Z,9Z,12Z,15Z)/20:5(5Z,8Z,11Z,14Z,17Z)); PA(18:4(6Z,9Z,12Z,15Z)/20:5(6E,8Z,11Z,14Z,17Z)-OH(5)); PA(18:4(6Z,9Z,12Z,15Z)/20:5(7Z,9Z,11E,13E,17Z)-3OH(5,6,15)); PA(18:4(6Z,9Z,12Z,15Z)/22:0); PA(18:4(6Z,9Z,12Z,15Z)/22:1(13Z)); PA(18:4(6Z,9Z,12Z,15Z)/22:2(13Z,16Z)); PA(18:4(6Z,9Z,12Z,15Z)/22:4(7Z,10Z,13Z,16Z)); PA(18:4(6Z,9Z,12Z,15Z)/22:5(4Z,7Z,10Z,13Z,16Z)); PA(18:4(6Z,9Z,12Z,15Z)/22:5(4Z,7Z,10Z,13Z,19Z)-O(16,17)); PA(18:4(6Z,9Z,12Z,15Z)/22:5(7Z,10Z,13Z,16Z,19Z)); PA(18:4(6Z,9Z,12Z,15Z)/22:6(4Z,7Z,10Z,12E,16Z,19Z)-OH(14)); PA(18:4(6Z,9Z,12Z,15Z)/22:6(4Z,7Z,10Z,13E,15E,19Z)-OH(17)); PA(18:4(6Z,9Z,12Z,15Z)/22:6(4Z,7Z,10Z,13Z,16Z,19Z)); PA(18:4(6Z,9Z,12Z,15Z)/22:6(4Z,7Z,11E,13Z,15E,19Z)-2OH(10S,17)); PA(18:4(6Z,9Z,12Z,15Z)/22:6(4Z,8Z,10Z,13Z,16Z,19Z)-OH(7)); PA(18:4(6Z,9Z,12Z,15Z)/22:6(5Z,7Z,10Z,13Z,16Z,19Z)-OH(4)); PA(18:4(6Z,9Z,12Z,15Z)/22:6(5Z,8E,10Z,13Z,15E,19Z)-2OH(7S, 17S)); PA(18:4(6Z,9Z,12Z,15Z)/24:0); PA(18:4(6Z,9Z,12Z,15Z)/24:1(15Z)); PA(18:4(6Z,9Z,12Z,15Z)/5-iso PGF2VI); PA(18:4(6Z,9Z,12Z,15Z)/6 keto-PGF1alpha); PA(18:4(6Z,9Z,12Z,15Z)/LTE4); PA(18:4(6Z,9Z,12Z,15Z)/PGD1); PA(18:4(6Z,9Z,12Z,15Z)/PGD2); PA(18:4(6Z,9Z,12Z,15Z)/PGE1); PA(18:4(6Z,9Z,12Z,15Z)/PGE2); PA(18:4(6Z,9Z,12Z,15Z)/PGF1alpha); PA(18:4(6Z,9Z,12Z,15Z)/PGF2alpha); PA(18:4(6Z,9Z,12Z,15Z)/PGJ2); PA(18:4(6Z,9Z,12Z,15Z)/TXB2); PA(19:0/18:1(12Z)-2OH(9,10)); PA(19:0/18:1(12Z)-O(9S,10R)); PA(19:0/18:1(9Z)-O(12,13)); PA(19:0/18:2(10E,12Z)+=O(9)); PA(19:0/18:2(9Z,11E)+=O(13)); PA(19:0/18:3(10,12,15)-OH(9)); PA(19:0/18:3(9,11,15)-OH(13)); PA(19:0/19:0); PA(19:0/20:0); PA(19:0/20:3(5Z,11Z,14Z)-O(8,9)); PA(19:0/20:3(5Z,8Z,11Z)-O(14R,15S)); PA(19:0/20:3(5Z,8Z,14Z)-O(11S,12R)); PA(19:0/20:3(6,8,11)-OH(5)); PA(19:0/20:3(8Z,11Z,14Z)-2OH(5,6)); PA(19:0/20:3(8Z,11Z,14Z)-O(5,6)); PA(19:0/20:4(5E,8Z,12Z,14Z)-OH(11R)); PA(19:0/20:4(5Z,7E,11Z,14Z)-OH(9)); PA(19:0/20:4(5Z,8Z,10E,14Z)-OH(12S)); PA(19:0/20:4(5Z,8Z,11Z,13E)+=O(15)); PA(19:0/20:4(5Z,8Z,11Z,13E)-OH(15S)); PA(19:0/20:4(5Z,8Z,11Z,14Z)-OH(16R)); PA(19:0/20:4(5Z,8Z,11Z,14Z)-OH(17)); PA(19:0/20:4(5Z,8Z,11Z,14Z)-OH(18R)); PA(19:0/20:4(5Z,8Z,11Z,14Z)-OH(19S)); PA(19:0/20:4(5Z,8Z,11Z,14Z)-OH(20)); PA(19:0/20:4(6E,8Z,11Z,13E)-2OH(5S,15S)); PA(19:0/20:4(6E,8Z,11Z,14Z)+=O(5)); PA(19:0/20:4(6E,8Z,11Z,14Z)-OH(5S)); PA(19:0/20:4(6Z,8E,10E,14Z)-2OH(5S,12R)); PA(19:0/20:4(7E,9E,11Z,13E)-3OH(5S,6R,15S)); PA(19:0/20:4(8Z,11Z,14Z,17Z)-2OH(5S,6R)); PA(19:0/20:5(5Z,8Z,10E,14Z,17Z)-OH(12)); PA(19:0/20:5(5Z,8Z,11Z,14Z,16E)-OH(18)); PA(19:0/20:5(5Z,8Z,11Z,14Z,16E)-OH(18R)); PA(19:0/20:5(6E,8Z,11Z,14Z,17Z)-OH(5)); PA(19:0/20:5(7Z,9Z,11E,13E,17Z)-3OH(5,6,15)); PA(19:0/21:0); PA(19:0/22:0); PA(19:0/22:5(4Z,7Z,10Z,13Z,19Z)-O(16,17)); PA(19:0/22:6(4Z,7Z,10Z,12E,16Z,19Z)-OH(14)); PA(19:0/22:6(4Z,7Z,10Z,13E,15E,19Z)-OH(17)); PA(19:0/22:6(4Z,7Z,11E,13Z,15E,19Z)-2OH(10S,17)); PA(19:0/22:6(4Z,8Z,10Z,13Z,16Z,19Z)-OH(7)); PA(19:0/22:6(5Z,7Z,10Z,13Z,16Z,19Z)-OH(4)); PA(19:0/22:6(5Z,8E,10Z,13Z,15E,19Z)-2OH(7S, 17S)); PA(19:0/5-iso PGF2VI); PA(19:0/6 keto-PGF1alpha); PA(19:0/a-21:0); PA(19:0/a-25:0); PA(19:0/i-20:0); PA(19:0/i-21:0); PA(19:0/i-22:0); PA(19:0/i-24:0); PA(19:0/LTE4); PA(19:0/PGD1); PA(19:0/PGD2); PA(19:0/PGE1); PA(19:0/PGE2); PA(19:0/PGF1alpha); PA(19:0/PGF2alpha); PA(19:0/PGJ2); PA(19:0/TXB2); PA(19:2(10Z,13Z)/18:1(12Z)-2OH(9,10)); PA(19:2(10Z,13Z)/18:1(12Z)-O(9S,10R)); PA(19:2(10Z,13Z)/18:1(9Z)-O(12,13))

Protein: N-acyl-phosphatidylethanolamine-hydrolyzing phospholipase D (gene NAPEPLD, UniProt Q6IQ20, HMDBP07303, locus 7q22.1); also called N-acyl phosphatidylethanolamine phospholipase D, NAPE-PLD, NAPE-hydrolyzing phospholipase D (part 4 of 13)